# Naphthalene degradation - Marinobacter sp. LQ44
KEGG pathway mlq00626
Organism: Marinobacter sp. LQ44 (Prokaryotes > Bacteria > other Gammaproteobacteria > Marinobacter)
Projected from a reference pathway through KEGG orthologs, so not all of it need apply to this organism.
Class: Metabolism > Xenobiotics biodegradation and metabolism

Reactions:
* 1-Hydroxymethylnaphthalene => 1-Naphthaldehyde. 1-Hydroxymethylnaphthalene + NAD+ <=> 1-Naphthaldehyde + NADH + H+ (R06917, EC 1.1.1.1). Catalysed by S-(hydroxymethyl)glutathione dehydrogenase / alcohol dehydrogenase: ASQ50_09590.
* (2-Naphthyl)methanol => 2-Naphthaldehyde. (2-Naphthyl)methanol + NAD+ <=> 2-Naphthaldehyde + NADH + H+ (R06927, EC 1.1.1.1). Catalysed by S-(hydroxymethyl)glutathione dehydrogenase / alcohol dehydrogenase: ASQ50_09590.
